De Novo Triacylglycerol Biosynthesis TG(20:4(5Z,8Z,11Z,14Z)/20:1(11Z)/18:3(9Z,12Z,15Z)) (SMP0024826, PW025701)

Organism: Homo sapiens
Category: Metabolic

Summary
A triglyceride (TG, triacylglycerol, TAG, or triacylglyceride) is an ester derived from glycerol and three fatty acids. Triglycerides are the main constituents of body fat in humans and other animals, as well as vegetable fat. They are also present in the blood to enable the bidirectional transference of adipose fat and blood glucose from the liver, and are a major component of human skin oils. (Wikipedia) De novo biosynthesis of triglycerides is also known as the phosphatidic acid pathway, and it is mainly associated with the liver and adipose tissue. All membrane-localized enzymes are coloured dark green in the image. First, dihydroxyacetone phosphate (or glycerone phosphate) from glycolysis is used by the cytosolic enzyme glycerol-3-phosphate dehydrogenase [NAD(+)] to synthesize sn-glycerol 3-phosphate. Second, the mitochondrial outer membrane enzyme glycerol-3-phosphate acyltransferase esterifies an acyl-group to the sn-1 position of sn-glycerol 3-phosphate to form 1-acyl-sn-glycerol 3-phosphate (lysophosphatidic acid or LPA). The next three steps are localized to the endoplasmic reticulum membrane. The enzyme 1-acyl-sn-glycerol-3-phosphate acyltransferase converts LPA into phosphatidic acid (1,2-diacyl-sn-glycerol 3-phosphate) by esterifying an acyl-group to the sn-2 position of the glycerol backbone. Next, magnesium-dependent phosphatidate phosphatase catalyzes the conversion of phosphatidic acid into diacylglycerol. Last, the enzyme diacylglycerol O-acyltransferase synthesizes triacylglycerol from diacylglycerol and a fatty acyl-CoA.

Proteins
Glycerol-3-phosphate acyltransferase 1, mitochondrial (GPAM, Q9HCL2); Glycerol-3-phosphate dehydrogenase [NAD(+)], cytoplasmic (GPD1, P21695); 1-acyl-sn-glycerol-3-phosphate acyltransferase alpha (AGPAT1, Q99943); Diacylglycerol O-acyltransferase 1 (DGAT1, O75907); Phosphatidate phosphatase LPIN1 (LPIN1, Q14693)

Metabolites
Arachidonyl-CoA; Coenzyme A; DG(20:4(5Z,8Z,11Z,14Z)/20:1(11Z)/0:0); Dihydroxyacetone phosphate; Glycerol 3-phosphate; Gondoyl-CoA; Hydrogen Ion; LPA(20:4(5Z,8Z,11Z,14Z)/0:0); NAD; NADH; PA(20:4(5Z,8Z,11Z,14Z)/20:1(11Z)); Phosphate; TG(20:4(5Z,8Z,11Z,14Z)/20:1(11Z)/18:3(9Z,12Z,15Z)); Water; alpha-Linolenoyl-CoA

Reactions and transport
1. NADH + Dihydroxyacetone phosphate + Hydrogen Ion => NAD + Glycerol 3-phosphate; catalyst: Glycerol-3-phosphate dehydrogenase [NAD(+)], cytoplasmic (GPD1)
2. Arachidonyl-CoA + Glycerol 3-phosphate => Coenzyme A + LPA(20:4(5Z,8Z,11Z,14Z)/0:0); catalyst: Glycerol-3-phosphate acyltransferase 1, mitochondrial (GPAM)
3. Gondoyl-CoA + LPA(20:4(5Z,8Z,11Z,14Z)/0:0) => Coenzyme A + PA(20:4(5Z,8Z,11Z,14Z)/20:1(11Z)); catalyst: 1-acyl-sn-glycerol-3-phosphate acyltransferase alpha (AGPAT1)
4. Water + PA(20:4(5Z,8Z,11Z,14Z)/20:1(11Z)) => DG(20:4(5Z,8Z,11Z,14Z)/20:1(11Z)/0:0) + Phosphate; catalyst: Phosphatidate phosphatase LPIN1 (LPIN1)
5. DG(20:4(5Z,8Z,11Z,14Z)/20:1(11Z)/0:0) + alpha-Linolenoyl-CoA => Coenzyme A + TG(20:4(5Z,8Z,11Z,14Z)/20:1(11Z)/18:3(9Z,12Z,15Z)); catalyst: Diacylglycerol O-acyltransferase 1 (DGAT1)

Linked pathways
Glycolysis via Dihydroxyacetone phosphate

References
PMID 18238778, PMID 21873652, PMID 16214399, PMID 8944226, PMID 24549054, PMID 7772607, PMID 14702039, PMID 17974005